Starch and sucrose metabolism in Ruminococcaceae nov ERR1022313
Subsystem of AGORA2 Ruminococcaceae nov ERR1022313, a genome-scale metabolic model of Ruminococcaceae nov ERR1022313, version 2.01. It holds 20 reactions and 21 genes.

1. 1,4-beta-D-Glucan glucohydrolase (BGLA), EC 3.2.1.21
   cellobiose + H2O => 2 D-glucose  (cytosol)
   Genes: ERR1022313.contigs.RAST.CDS.2828 or ERR1022313.contigs.RAST.CDS.5616 or ERR1022313.contigs.RAST.CDS.424 or ERR1022313.contigs.RAST.CDS.2121 or ERR1022313.contigs.RAST.CDS.275
   MetaNetX MNXR6106

2. beta-glucosidase (methyl-alpha-D-glucoside) (MADGBG), EC 3.2.1.21
   H2O + alpha-Methyl-D-glucoside <=> D-glucose + methanol  (cytosol)
   Genes: ERR1022313.contigs.RAST.CDS.2828 or ERR1022313.contigs.RAST.CDS.5616 or ERR1022313.contigs.RAST.CDS.424 or ERR1022313.contigs.RAST.CDS.275 or ERR1022313.contigs.RAST.CDS.2121
   MetaNetX MNXR94312

3. beta-glucosidase (MBDGBG), EC 3.2.1.21
   H2O + beta-Methylglucoside <=> D-glucose + methanol  (cytosol)
   Genes: ERR1022313.contigs.RAST.CDS.424 or ERR1022313.contigs.RAST.CDS.275 or ERR1022313.contigs.RAST.CDS.2121 or ERR1022313.contigs.RAST.CDS.2828 or ERR1022313.contigs.RAST.CDS.5616
   MetaNetX MNXR94313

4. Maltodextrin glucosidase (dextrin) (DEXTRINASE), EC 3.2.1.20
   Dextrin + 5 H2O => 6 D-glucose  (cytosol)
   Genes: ERR1022313.contigs.RAST.CDS.4167
   MetaNetX MNXR94314

5. beta-fructofuranosidase (FFSD), EC 3.2.1.26
   H2O + Sucrose 6-phosphate => D-Fructose + D-Glucose 6-phosphate  (cytosol)
   Genes: ERR1022313.contigs.RAST.CDS.3274 or ERR1022313.contigs.RAST.CDS.4305
   MetaNetX MNXR82862

6. glycogen synthase (ADPGlc) (GLCS1), EC 2.4.1.21
   ADP alpha-D-glucoside(2-) => ADP + Glycogen + H+  (cytosol)
   Genes: ERR1022313.contigs.RAST.CDS.1409 or ERR1022313.contigs.RAST.CDS.4421 or ERR1022313.contigs.RAST.CDS.2791
   MetaNetX MNXR80378

7. glycogen phosphorylase (GLCP)
   Glycogen + phosphate => D-Glucose 1-phosphate  (cytosol)
   Genes: ERR1022313.contigs.RAST.CDS.701 or ERR1022313.contigs.RAST.CDS.2294 or ERR1022313.contigs.RAST.CDS.1061 or ERR1022313.contigs.RAST.CDS.4423
   MetaNetX MNXR93939

8. Glucose-1-phosphate cytidylyltransferase (EC 2.7.7.33) (G1PCT)
   CTP + D-Glucose 1-phosphate + H+ <=> CDPglucose + Diphosphate  (cytosol)
   Genes: ERR1022313.contigs.RAST.CDS.3284
   MetaNetX MNXR71287

9. Isomaltose 6-alpha-D-glucanohydrolase (ISOMALT), EC 3.2.1.10
   H2O + Isomaltose, Brachiose => 2 D-glucose  (cytosol)
   Genes: ERR1022313.contigs.RAST.CDS.4167
   MetaNetX MNXR93734

10. Amylomaltase (maltotriose) (AMALT1), EC 2.4.1.25
   Maltose + maltotriose => D-glucose + Maltotetraose  (cytosol)
   Genes: ERR1022313.contigs.RAST.CDS.1060 or ERR1022313.contigs.RAST.CDS.2295
   MetaNetX MNXR94163

11. Amylomaltase (maltotetraose) (AMALT2), EC 2.4.1.25
   Maltose + Maltotetraose => D-glucose + maltopentaose  (cytosol)
   Genes: ERR1022313.contigs.RAST.CDS.1060 or ERR1022313.contigs.RAST.CDS.2295
   MetaNetX MNXR94164

12. Amylomaltase (maltopentaose) (AMALT3), EC 2.4.1.25
   Maltose + maltopentaose => D-glucose + Maltohexaose  (cytosol)
   Genes: ERR1022313.contigs.RAST.CDS.2295 or ERR1022313.contigs.RAST.CDS.1060
   MetaNetX MNXR94165

13. Amylomaltase (maltohexaose) (AMALT4), EC 2.4.1.25
   Maltose + Maltohexaose => D-glucose + maltoheptaose  (cytosol)
   Genes: ERR1022313.contigs.RAST.CDS.1060 or ERR1022313.contigs.RAST.CDS.2295
   MetaNetX MNXR94166

14. Maltodextrin glucosidase (maltoheptaose) (MLTG5), EC 3.2.1.1
   H2O + maltoheptaose => D-glucose + Maltohexaose  (cytosol)
   Genes: ERR1022313.contigs.RAST.CDS.4167
   MetaNetX MNXR94230

15. Maltodextrin glucosidase (maltohexaose) (MLTG4), EC 3.2.1.1
   H2O + Maltohexaose => D-glucose + maltopentaose  (cytosol)
   Genes: ERR1022313.contigs.RAST.CDS.4167
   MetaNetX MNXR94229

16. Maltodextrin glucosidase (maltopentaose) (MLTG3), EC 3.2.1.1
   H2O + maltopentaose => D-glucose + Maltotetraose  (cytosol)
   Genes: ERR1022313.contigs.RAST.CDS.4167
   MetaNetX MNXR93798

17. Maltodextrin glucosidase (maltotetraose) (MLTG2), EC 3.2.1.1
   H2O + Maltotetraose => D-glucose + maltotriose  (cytosol)
   Genes: ERR1022313.contigs.RAST.CDS.4167
   MetaNetX MNXR94228

18. Maltodextrin Glucosidase (Maltotriose) (MLTG1), EC 3.2.1.20
   H2O + maltotriose => D-glucose + Maltose  (cytosol)
   Genes: ERR1022313.contigs.RAST.CDS.4167
   MetaNetX MNXR101619

19. Alpha-Glucosidase (MALT), EC 3.2.1.20
   H2O + Maltose => 2 D-glucose  (cytosol)
   Genes: ERR1022313.contigs.RAST.CDS.4167 or (ERR1022313.contigs.RAST.CDS.3175 or ERR1022313.contigs.RAST.CDS.1876)
   KEGG R00028; MetaNetX MNXR101350

20. maltose O-acetyltransferase (MALTATr), EC 2.3.1.79
   Acetyl-CoA + Maltose <=> Acetyl-maltose + CoA  (cytosol)
   Genes: ERR1022313.contigs.RAST.CDS.3401
   MetaNetX MNXR3392

Genes: ERR1022313.contigs.RAST.CDS.1060, ERR1022313.contigs.RAST.CDS.2295, ERR1022313.contigs.RAST.CDS.2828, ERR1022313.contigs.RAST.CDS.5616, ERR1022313.contigs.RAST.CDS.424, ERR1022313.contigs.RAST.CDS.2121, ERR1022313.contigs.RAST.CDS.275, ERR1022313.contigs.RAST.CDS.4167, ERR1022313.contigs.RAST.CDS.3274, ERR1022313.contigs.RAST.CDS.4305, ERR1022313.contigs.RAST.CDS.3284, ERR1022313.contigs.RAST.CDS.701, ERR1022313.contigs.RAST.CDS.2294, ERR1022313.contigs.RAST.CDS.1061, ERR1022313.contigs.RAST.CDS.4423, ERR1022313.contigs.RAST.CDS.1409, ERR1022313.contigs.RAST.CDS.4421, ERR1022313.contigs.RAST.CDS.2791, ERR1022313.contigs.RAST.CDS.3175, ERR1022313.contigs.RAST.CDS.1876, ERR1022313.contigs.RAST.CDS.3401